One subsystem of AGORA2 Klebsiella pneumoniae VAKPC269, a genome-scale metabolic model of Klebsiella pneumoniae VAKPC269, version 2.01: 15 reactions and 23 genes.
Reactions are grouped by the subsystem they have in other AGORA2 strains.

1. 4-amino-5-hydroxymethyl-2-methylpyrimidine synthetase
   5-amino-1-(5-phospho-D-ribosyl)imidazole + H2O -> 4-Amino-5-hydroxymethyl-2-methylpyrimidine + glycolaldehyde + 0.5 O2 + phosphate  (cytoplasm)
   Genes: HK43_RS10610
   MetaNetX MNXR80464

2. hydroxymethylpyrimidine kinase (ATP), EC 2.7.1.49
   4-Amino-5-hydroxymethyl-2-methylpyrimidine + ATP -> 4-Amino-2-methyl-5-phosphomethylpyrimidine + ADP + H+  (cytoplasm)
   Genes: HK43_RS18405
   MetaNetX MNXR2985

3. phosphomethylpyrimidine kinase, EC 2.7.4.7
   4-Amino-2-methyl-5-phosphomethylpyrimidine + ATP -> 2-Methyl-4-amino-5-hydroxymethylpyrimidine diphosphate + ADP  (cytoplasm)
   Genes: 1284826.3.1496_18.peg
   MetaNetX MNXR69768

4. thiamine-phosphate diphosphorylase, EC 2.5.1.3
   2-Methyl-4-amino-5-hydroxymethylpyrimidine diphosphate + 4-Methyl-5-(2-phosphoethyl)-thiazole + H+ -> Diphosphate + Thiamin monophosphate  (cytoplasm)
   Genes: HK43_RS10605
   MetaNetX MNXR55960

5. Thiamin Phosphatase, EC 3.1.3.1, 3.1.3.100, 3.1.3.2
   H2O + Thiamin monophosphate -> phosphate + Thiamin  (cytoplasm)
   Genes: WP_002911505.1
   KEGG R02135; MetaNetX MNXR104823

6. thiamine kinase, EC 2.7.1.89
   ATP + Thiamin -> ADP + H+ + Thiamin monophosphate  (cytoplasm)
   Genes: HK43_RS23850 or WP_004150819.1 or WP_004146797.1

7. thiamine-phosphate kinase, EC 2.7.4.16
   ATP + Thiamin monophosphate -> ADP + Thiamine diphosphate  (cytoplasm)
   Genes: WP_002891357.1 or HK43_RS04885

8. Thiamine-phosphate diphosphorylase
   2-Methyl-4-amino-5-hydroxymethylpyrimidine diphosphate + 4-Methyl-5-[2-(phosphonooxy)ethyl]-1,3-thiazole-2-carboxylate + 2 H+ <-> CO2 + Diphosphate + Thiamin monophosphate  (cytoplasm)
   Genes: 1284826.3.3063_5.peg

9. thiaminase, EC 3.5.99.2
   H2O + Thiamin -> 4-Amino-5-hydroxymethyl-2-methylpyrimidine + 4-Methyl-5-(2-hydroxyethyl)-thiazole + H+  (cytoplasm)
   Genes: WP_004151545.1 or WP_002894749.1 or HK43_RS23395
   MetaNetX MNXR5106

10. hydroxyethylthiazole kinase, EC 2.7.1.50
   4-Methyl-5-(2-hydroxyethyl)-thiazole + ATP -> 4-Methyl-5-(2-phosphoethyl)-thiazole + ADP + H+  (cytoplasm)
   Genes: WP_004151131.1 or HK43_RS18400
   MetaNetX MNXR2946

11. 4-amino-2-methyl-5-phosphomethylpyrimidine synthetase
   5-amino-1-(5-phospho-D-ribosyl)imidazole + H2O + NAD+ -> 4-Amino-2-methyl-5-phosphomethylpyrimidine + 2 Formate + 3 H+ + NADH  (cytoplasm)
   MetaNetX MNXR68362

12. 4-amino-2-methyl-5-phosphomethylpyrimidine synthetase
   5-amino-1-(5-phospho-D-ribosyl)imidazole + S-Adenosyl-L-methionine -> 4-Amino-2-methyl-5-phosphomethylpyrimidine + carbon monoxide + 5-Deoxyadenosine + Formate + 2 H+ + L-methionine  (cytoplasm)
   Genes: 1284826.3.3062_16.peg

13. tRNA uracil 4-sulfurtransferase
   Adenylyl-[ThiS protein] + S-sulfanylcysteine-[IscS protein] + NADPH <-> AMP + HS-[IscS protein] + NADP+ + Thiocarboxy-[ThiS protein]  (cytoplasm)
   Genes: 1284826.3.4212_15.peg

14. Thiazole synthase
   1-deoxy-D-xylulose 5-phosphate + Iminoglycine + Thiocarboxy-[ThiS protein] <-> 2-[(2R,5Z)-2-Carboxy-4-methylthiazol-5(2H)-ylidene]ethyl phosphate + 2 H2O + H+ + [ThiS protein]  (cytoplasm)
   Genes: 1284826.3.3066.peg

15. thiazole phosphate synthesis
   ATP + L-cysteine + 1-deoxy-D-xylulose 5-phosphate + L-tyrosine -> 4-Hydroxy-benzyl alcohol + 4-Methyl-5-(2-phosphoethyl)-thiazole + L-alanine + AMP + CO2 + H2O + H+ + Diphosphate  (cytoplasm)
   Genes: HK43_RS10595 and unknown genes and (WP_002884183.1 or HK43_RS0126700) and HK43_RS10600 and unknown gene
   MetaNetX MNXR69971

Subsystem: Thiamine metabolism